A KEGG organism pathway
Organism: Novosphingobium olei (Prokaryotes > Bacteria > Alphaproteobacteria > Novosphingobium)
The steps and any description are KEGG's general ones. This genome's genes are matched to them by orthology.
Only part of this genome's gene assignments is listed here.

Reaction sequence 1 (genes listed for only part of it):
(1) Catechol => cis,cis-Muconate. Reaction R00817.
(2) cis,cis-Muconate <=> (S)-5-Oxo-2,5-dihydrofuran-2-acetate (R06989, EC 5.5.1.1). Catalysed by muconate cycloisomerase: NSDW_23110.
(3) (S)-5-Oxo-2,5-dihydrofuran-2-acetate <=> 2-Oxo-2,3-dihydrofuran-5-acetate (R06990, EC 5.3.3.4). Catalysed by muconolactone D-isomerase: catC (NSDW_23120).
(4) 2-Oxo-2,3-dihydrofuran-5-acetate => 3-Oxoadipate. 2-Oxo-2,3-dihydrofuran-5-acetate + H2O <=> 3-Oxoadipate (R02991, EC 3.1.1.24). Catalysed by 3-oxoadipate enol-lactonase: pcaD (NSDW_23090).

Further reactions:
  3-Methyl-cis,cis-hexadienedioate <=> 3-Methylmuconolactone (R09229, EC 5.5.1.1). Catalysed by muconate cycloisomerase: NSDW_23110.
  4-Hydroxybenzoate => 3,4-Dihydroxybenzoate. 4-Hydroxybenzoate + Oxygen + NADPH + H+ <=> 3,4-Dihydroxybenzoate + NADP+ + H2O (R01298, EC 1.14.13.2). Catalysed by p-hydroxybenzoate 3-monooxygenase: pobA (NSDW_09480).
  1-Hydroxymethylnaphthalene => 1-Naphthaldehyde. 1-Hydroxymethylnaphthalene + NAD+ <=> 1-Naphthaldehyde + NADH + H+ (R06917, EC 1.1.1.1). Catalysed by S-(hydroxymethyl)glutathione dehydrogenase / alcohol dehydrogenase: NSDW_15340.
  (2-Naphthyl)methanol => 2-Naphthaldehyde. (2-Naphthyl)methanol + NAD+ <=> 2-Naphthaldehyde + NADH + H+ (R06927, EC 1.1.1.1). Catalysed by S-(hydroxymethyl)glutathione dehydrogenase / alcohol dehydrogenase: NSDW_15340.

The pathway described above: Degradation of aromatic compounds - Novosphingobium olei
KEGG pathway nol01220
Class: Pathway map

Modules complete in this genome:
  Catechol ortho-cleavage, catechol => 3-oxoadipate (M00568)
